# Selenocompound metabolism - Pantoea sp. PSNIH2
KEGG pathway panp00450
Organism: Pantoea sp. PSNIH2 (Prokaryotes > Bacteria > Enterobacteria > Pantoea)
Derived from the reference map by orthology, which does not show that the pathway is active here.
Class: Metabolism > Metabolism of other amino acids

Reactions:
L-Selenocysteine => L-Alanine + Hydrogen selenide. L-Selenocysteine + Reduced acceptor <=> Hydrogen selenide + L-Alanine + Acceptor (R03599, EC 4.4.1.16). Catalysed by cysteine desulfurase / selenocysteine lyase: PSNIH2_08775.
L-Seryl-tRNA(Sec) + Selenophosphoric acid => L-Selenocysteinyl-tRNA(Sec). L-Seryl-tRNA(Sec) + Selenophosphoric acid <=> L-Selenocysteinyl-tRNA(Sec) + Orthophosphate (R08219, EC 2.9.1.1). Catalysed by L-seryl-tRNA(Ser) seleniumtransferase: PSNIH2_00745.
Selenate => Adenylyl selenate. ATP + Selenate <=> Diphosphate + Adenylyl selenate (R04929, EC 2.7.7.4). Catalysed by sulfate adenylyltransferase subunit 1: cysN (PSNIH2_02425); sulfate adenylyltransferase subunit 2: PSNIH2_02420.
L-Selenocysteine => L-Selenocystathionine. O-Phosphorylhomoserine + L-Selenocysteine <=> L-Selenocystathionine + Orthophosphate (R04944, EC 2.5.1.48). Catalysed by cystathionine gamma-synthase: PSNIH2_16830.
L-Selenocystathionine => Selenohomocysteine. L-Selenocystathionine + H2O <=> Selenohomocysteine + Ammonia + Pyruvate (R04941, EC 4.4.1.13). Catalysed by cysteine-S-conjugate beta-lyase: PSNIH2_01315; cysteine-S-conjugate beta-lyase: PSNIH2_06220.
Selenohomocysteine => L-Selenomethionine. Selenohomocysteine + 5-Methyltetrahydropteroyltri-L-glutamate <=> L-Selenomethionine + Tetrahydropteroyltri-L-glutamate (R09365, EC 2.1.1.13, 2.1.1.14). Catalysed by 5-methyltetrahydrofolate--homocysteine methyltransferase: metH (PSNIH2_19560); 5-methyltetrahydropteroyltriglutamate--homocysteine methyltransferase: PSNIH2_16385.
L-Selenomethionine => Methaneselenol. L-Selenomethionine + H2O <=> Methaneselenol + Ammonia + 2-Oxobutanoate (R04770, EC 4.4.1.11). Catalysed by methionine-gamma-lyase: PSNIH2_14200.
L-Selenomethionine => Selenomethionyl-tRNA(Met). ATP + L-Selenomethionine + tRNA(Met) <=> AMP + Diphosphate + Selenomethionyl-tRNA(Met) (R04773, EC 6.1.1.10). Catalysed by methionyl-tRNA synthetase: metG (PSNIH2_04795).
L-Selenocysteine => L-Selenocystathionine. O-Succinyl-L-homoserine + L-Selenocysteine <=> L-Selenocystathionine + Succinate (R04946, EC 2.5.1.48). Catalysed by cystathionine gamma-synthase: PSNIH2_16830.
Selenite => Hydrogen selenide. Hydrogen selenide + 3 NADP+ + 3 H2O <=> Selenite + 3 NADPH + 5 H+ (R03596, EC 1.8.1.9). Catalysed by thioredoxin reductase (NADPH): PSNIH2_11095.
Methylselenic acid => Methaneselenol. 2 NADPH + 2 H+ + Methylselenic acid <=> 2 NADP+ + 2 H2O + Methaneselenol (R09372, EC 1.8.1.9). Catalysed by thioredoxin reductase (NADPH): PSNIH2_11095.
